Cardiolipin Biosynthesis CL(15:0/i-17:0/18:2(9Z,11Z)/20:0) (SMP0663687)

Organism: Rattus norvegicus
Category: Metabolite Pathway / Metabolic
Propagated by homology from SMP0223174

Description
Cardiolipin (CL) is an important component of the inner mitochondrial membrane where it constitutes about 20% of the total lipid composition. It is essential for the optimal function of numerous enzymes that are involved in mitochondrial energy metabolism (Wikipedia). Cardiolipin biosynthesis occurs mainly in the mitochondria, but there also exists an alternative synthesis route for CDP-diacylglycerol that takes place in the endoplasmic reticulum. This second route may supplement this pathway. All membrane-localized enzymes are coloured dark green in the image. First, dihydroxyacetone phosphate (or glycerone phosphate) from glycolysis is used by the cytosolic enzyme glycerol-3-phosphate dehydrogenase [NAD(+)] to synthesize sn-glycerol 3-phosphate. Second, the mitochondrial outer membrane enzyme glycerol-3-phosphate acyltransferase esterifies an acyl-group to the sn-1 position of sn-glycerol 3-phosphate to form 1-acyl-sn-glycerol 3-phosphate (lysophosphatidic acid or LPA). Third, the enzyme 1-acyl-sn-glycerol-3-phosphate acyltransferase converts LPA into phosphatidic acid (PA or 1,2-diacyl-sn-glycerol 3-phosphate) by esterifying an acyl-group to the sn-2 position of the glycerol backbone. PA is then transferred to the inner mitochondrial membrane to continue cardiolipin synthesis. Fourth, magnesium-dependent phosphatidate cytidylyltransferase catalyzes the conversion of PA into CDP-diacylglycerol. Fifth, CDP-diacylglycerol--glycerol-3-phosphate 3-phosphatidyltransferase synthesizes phosphatidylglycerophosphate (PGP). Sixth, phosphatidylglycerophosphatase and protein-tyrosine phosphatase dephosphorylates PGP to form phosphatidylglycerol (PG). Last, cardiolipin synthase catalyzes the synthesis of cardiolipin by transferring a phosphatidyl group from a second CDP-diacylglycerol to PG. It requires a divalent metal cation cofactor.

References
PMID 15057822, PMID 22673903, PMID 15489334, PMID 15632090